A KEGG organism pathway
Organism: Nocardia seriolae (Prokaryotes > Bacteria > Actinomycetota > Nocardia)
Projected from a reference pathway through KEGG orthologs, so not all of it need apply to this organism.

## Reaction sequence 1 (genes listed for only part of it)
1. CO2 + D-Ribulose 1,5-bisphosphate => 3-Phospho-D-glycerate. D-Ribulose 1,5-bisphosphate + CO2 + H2O <=> 2 3-Phospho-D-glycerate (R00024, EC 4.1.1.39). Catalysed by ribulose-bisphosphate carboxylase large chain: rbcL (NS506_04565); ribulose-bisphosphate carboxylase small chain: rbcS (NS506_04566).
2. 3-Phospho-D-glycerate <=> 3-Phospho-D-glyceroyl phosphate. ATP + 3-Phospho-D-glycerate <=> ADP + 3-Phospho-D-glyceroyl phosphate (R01512, EC 2.7.2.3). Catalysed by phosphoglycerate kinase: NS506_04155.
3. 3-Phospho-D-glyceroyl phosphate <=> D-Glyceraldehyde 3-phosphate. D-Glyceraldehyde 3-phosphate + Orthophosphate + NAD+ <=> 3-Phospho-D-glyceroyl phosphate + NADH + H+ (R01061, EC 1.2.1.12). Catalysed by glyceraldehyde 3-phosphate dehydrogenase (phosphorylating): gapA (NS506_03068), NS506_04154.
4. D-Glyceraldehyde 3-phosphate <=> Glycerone phosphate (R01015, EC 5.3.1.1). Catalysed by triosephosphate isomerase (TIM): tpiA (NS506_04156).
5. D-Glyceraldehyde 3-phosphate + Glycerone phosphate <=> D-Fructose 1,6-bisphosphate. D-Fructose 1,6-bisphosphate <=> Glycerone phosphate + D-Glyceraldehyde 3-phosphate (R01068, EC 4.1.2.13). Catalysed by fructose-bisphosphate aldolase, class II: fbaA (NS506_01135), NS506_02336.
6. D-Fructose 1,6-bisphosphate => D-Fructose 6-phosphate. D-Fructose 1,6-bisphosphate + H2O <=> D-Fructose 6-phosphate + Orthophosphate (R00762, EC 3.1.3.11). Catalysed by fructose-1,6-bisphosphatase II: glpX (NS506_01840).
7. D-Fructose 6-phosphate + D-Glyceraldehyde 3-phosphate <=> D-Erythrose 4-phosphate + D-Xylulose 5-phosphate (R01067, EC 2.2.1.1). Catalysed by transketolase: tktA (NS506_04206).
8. D-Erythrose 4-phosphate + Glycerone phosphate => Sedoheptulose 1,7-bisphosphate. Sedoheptulose 1,7-bisphosphate <=> Glycerone phosphate + D-Erythrose 4-phosphate (R01829, EC 4.1.2.13). Catalysed by fructose-bisphosphate aldolase, class II: fbaA, NS506_02336.
9. From the product of step 7: D-Erythrose 4-phosphate + D-Fructose 6-phosphate <=> Sedoheptulose 7-phosphate + D-Glyceraldehyde 3-phosphate. Sedoheptulose 7-phosphate + D-Glyceraldehyde 3-phosphate <=> D-Erythrose 4-phosphate + D-Fructose 6-phosphate (R08575, EC 2.2.1.2). Catalysed by transaldolase: talA (NS506_04205).
10. From the product of step 8: Sedoheptulose 1,7-bisphosphate => Sedoheptulose 7-phosphate. Reaction R01845. No gene is listed for this step.
11. Sedoheptulose 7-phosphate + D-Glyceraldehyde 3-phosphate <=> D-Ribose 5-phosphate + D-Xylulose 5-phosphate (R01641, EC 2.2.1.1). Catalysed by transketolase: tktA.
12. D-Ribose 5-phosphate <=> D-Ribulose 5-phosphate (R01056, EC 5.3.1.6). Catalysed by ribose 5-phosphate isomerase B: rpiB (NS506_05993), NS506_06927.
13. From the product of step 11: D-Xylulose 5-phosphate <=> D-Ribulose 5-phosphate. D-Ribulose 5-phosphate <=> D-Xylulose 5-phosphate (R01529, EC 5.1.3.1). Catalysed by ribulose-phosphate 3-epimerase: NS506_04136.
14. D-Ribulose 5-phosphate => D-Ribulose 1,5-bisphosphate. ATP + D-Ribulose 5-phosphate <=> ADP + D-Ribulose 1,5-bisphosphate (R01523, EC 2.7.1.19). Catalysed by phosphoribulokinase: prkB (NS506_04569).

## Reaction sequence 2
1. beta-D-Glucose 6-phosphate => D-Glucono-1,5-lactone 6-phosphate. beta-D-Glucose 6-phosphate + NADP+ <=> D-Glucono-1,5-lactone 6-phosphate + NADPH + H+ (R02736, EC 1.1.1.363, 1.1.1.49). Catalysed by glucose-6-phosphate 1-dehydrogenase: g6pD (NS506_04204). Alternatively: beta-D-Glucose 6-phosphate + NAD+ <=> D-Glucono-1,5-lactone 6-phosphate + NADH + H+ (R10907, EC 1.1.1.363). Catalysed by glucose-6-phosphate 1-dehydrogenase: g6pD.
2. D-Glucono-1,5-lactone 6-phosphate => 6-Phospho-D-gluconate. D-Glucono-1,5-lactone 6-phosphate + H2O <=> 6-Phospho-D-gluconate (R02035, EC 3.1.1.31). Catalysed by 6-phosphogluconolactonase: pglS (NS506_04202).
3. 6-Phospho-D-gluconate => D-Ribulose 5-phosphate. 6-Phospho-D-gluconate + NADP+ <=> D-Ribulose 5-phosphate + CO2 + NADPH + H+ (R01528, EC 1.1.1.44). Catalysed by 6-phosphogluconate dehydrogenase: gntZ (NS506_01061), NS506_03084. Alternatively: 6-Phospho-D-gluconate + NAD+ <=> D-Ribulose 5-phosphate + CO2 + NADH + H+ (R10221, EC 1.1.1.343). Catalysed by 6-phosphogluconate dehydrogenase: gntZ, NS506_03084.
4. D-Ribulose 5-phosphate <=> D-Xylulose 5-phosphate. Reaction R01529 (NS506_04136), as in step 13 of reaction sequence 1.
5. From the product of step 3: D-Ribulose 5-phosphate <=> D-Ribose 5-phosphate. Reaction R01056 (rpiB, NS506_06927), as in step 12 of reaction sequence 1.
6. D-Ribose 5-phosphate + D-Xylulose 5-phosphate <=> Sedoheptulose 7-phosphate + D-Glyceraldehyde 3-phosphate. Reaction R01641 (tktA), as in step 11 of reaction sequence 1.
7. Sedoheptulose 7-phosphate + D-Glyceraldehyde 3-phosphate <=> D-Erythrose 4-phosphate + D-Fructose 6-phosphate. Reaction R08575 (talA), as in step 9 of reaction sequence 1.
8. D-Erythrose 4-phosphate + D-Xylulose 5-phosphate <=> D-Fructose 6-phosphate + D-Glyceraldehyde 3-phosphate. Reaction R01067 (tktA), as in step 7 of reaction sequence 1.
9. D-Fructose 6-phosphate <=> alpha-D-Glucose 6-phosphate. alpha-D-Glucose 6-phosphate <=> D-Fructose 6-phosphate (R13199, EC 5.3.1.9). Catalysed by glucose-6-phosphate isomerase: NS506_01498.
10. alpha-D-Glucose 6-phosphate <=> beta-D-Glucose 6-phosphate (R02739, EC 5.3.1.9). Catalysed by glucose-6-phosphate isomerase: NS506_01498.

## Reaction sequence 3
1. alpha-D-Glucose => alpha-D-Glucose 6-phosphate. ATP + alpha-D-Glucose <=> ADP + alpha-D-Glucose 6-phosphate (R01786, EC 2.7.1.2). Catalysed by glucokinase: NS506_00162, NS506_02334, NS506_03327. Alternatively: Polyphosphate + alpha-D-Glucose <=> Polyphosphate + alpha-D-Glucose 6-phosphate (R02189, EC 2.7.1.63). Catalysed by polyphosphate glucokinase: ppgK (NS506_05876).
2. alpha-D-Glucose 6-phosphate <=> D-Fructose 6-phosphate. Reaction R13199 (NS506_01498), as in step 9 of reaction sequence 2.
3. D-Fructose 6-phosphate => D-Fructose 1,6-bisphosphate. ATP + D-Fructose 6-phosphate <=> ADP + D-Fructose 1,6-bisphosphate (R00756, EC 2.7.1.11). Catalysed by 6-phosphofructokinase 2: NS506_04416; ATP-dependent phosphofructokinase / diphosphate-dependent phosphofructokinase: pfkA (NS506_06617).
4. D-Fructose 1,6-bisphosphate <=> Glycerone phosphate + D-Glyceraldehyde 3-phosphate. Reaction R01068 (fbaA, NS506_02336), as in step 5 of reaction sequence 1.
5. Glycerone phosphate <=> D-Glyceraldehyde 3-phosphate. Reaction R01015 (tpiA), as in step 4 of reaction sequence 1.
6. D-Glyceraldehyde 3-phosphate <=> 3-Phospho-D-glyceroyl phosphate. Reaction R01061 (gapA, NS506_04154), as in step 3 of reaction sequence 1.
7. 3-Phospho-D-glyceroyl phosphate <=> 3-Phospho-D-glycerate. Reaction R01512 (NS506_04155), as in step 2 of reaction sequence 1.
8. 3-Phospho-D-glycerate <=> 2-Phospho-D-glycerate. 2-Phospho-D-glycerate <=> 3-Phospho-D-glycerate (R01518, EC 5.4.2.11). Catalysed by 2,3-bisphosphoglycerate-dependent phosphoglycerate mutase: pgaM (NS506_00161).
9. 2-Phospho-D-glycerate <=> Phosphoenolpyruvate. 2-Phospho-D-glycerate <=> Phosphoenolpyruvate + H2O (R00658, EC 4.2.1.11). Catalysed by enolase 1/2/3: NS506_01692.
10. Phosphoenolpyruvate => Pyruvate. ATP + Pyruvate <=> ADP + Phosphoenolpyruvate (R00200, EC 2.7.1.40). Catalysed by pyruvate kinase: NS506_03521, NS506_05159.

## Reaction sequence 4
1. Acetyl-CoA + Oxaloacetate <=> Citrate. Citrate + CoA <=> Acetyl-CoA + H2O + Oxaloacetate (R00351, EC 2.3.3.1, 2.3.3.5). Catalysed by citrate synthase: gltA (NS506_06512), NS506_07778, NS506_07781.
2. Citrate => Isocitrate. Citrate <=> cis-Aconitate + H2O (R01325, EC 4.2.1.3). Catalysed by aconitate hydratase: acnA (NS506_04919). Then: Isocitrate <=> cis-Aconitate + H2O (R01900, EC 4.2.1.3). Catalysed by aconitate hydratase: acnA. Alternatively: Citrate <=> Isocitrate (R01324, EC 4.2.1.3). Catalysed by aconitate hydratase: acnA.
3. Isocitrate => 2-Oxoglutarate. Isocitrate + NADP+ <=> Oxalosuccinate + NADPH + H+ (R01899, EC 1.1.1.42). Catalysed by isocitrate dehydrogenase: idh1 (NS506_07396). Then: Oxalosuccinate <=> 2-Oxoglutarate + CO2 (R00268, EC 1.1.1.42). Catalysed by isocitrate dehydrogenase: idh1. Alternatively: Isocitrate + NADP+ <=> 2-Oxoglutarate + CO2 + NADPH + H+ (R00267, EC 1.1.1.42). Catalysed by isocitrate dehydrogenase: idh1.
4. 2-Oxoglutarate + Enzyme N6-(lipoyl)lysine => [Dihydrolipoyllysine-residue succinyltransferase] S-succinyldihydrolipoyllysine. 2-Oxoglutarate + Thiamin diphosphate <=> 3-Carboxy-1-hydroxypropyl-ThPP + CO2 (R00621, EC 1.2.4.2). Catalysed by multifunctional 2-oxoglutarate metabolism enzyme: NS506_02005. Then: 3-Carboxy-1-hydroxypropyl-ThPP + Enzyme N6-(lipoyl)lysine <=> [Dihydrolipoyllysine-residue succinyltransferase] S-succinyldihydrolipoyllysine + Thiamin diphosphate (R03316, EC 1.2.4.2). Catalysed by multifunctional 2-oxoglutarate metabolism enzyme: NS506_02005. Alternatively: 2-Oxoglutarate + Enzyme N6-(lipoyl)lysine <=> [Dihydrolipoyllysine-residue succinyltransferase] S-succinyldihydrolipoyllysine + CO2 (R01700, EC 1.2.4.2). Catalysed by multifunctional 2-oxoglutarate metabolism enzyme: NS506_02005.
5. [Dihydrolipoyllysine-residue succinyltransferase] S-succinyldihydrolipoyllysine => Succinyl-CoA + Enzyme N6-(dihydrolipoyl)lysine. Succinyl-CoA + Enzyme N6-(dihydrolipoyl)lysine <=> CoA + [Dihydrolipoyllysine-residue succinyltransferase] S-succinyldihydrolipoyllysine (R02570, EC 2.3.1.61). Catalysed by multifunctional 2-oxoglutarate metabolism enzyme: NS506_02005.
6. Enzyme N6-(dihydrolipoyl)lysine => Enzyme N6-(lipoyl)lysine. Enzyme N6-(dihydrolipoyl)lysine + NAD+ <=> Enzyme N6-(lipoyl)lysine + NADH + H+ (R07618, EC 1.8.1.4). Catalysed by dihydrolipoyl dehydrogenase: pdhD (NS506_00253), NS506_03143.
- Alternative to steps 4-5: 2-Oxoglutarate <=> Succinyl-CoA. 2 Reduced ferredoxin + Succinyl-CoA + CO2 + 2 H+ <=> 2 Oxidized ferredoxin + 2-Oxoglutarate + CoA (R01197, EC 1.2.7.11, 1.2.7.3). Catalysed by 2-oxoglutarate/2-oxoacid ferredoxin oxidoreductase subunit alpha: korA (NS506_05539); 2-oxoglutarate/2-oxoacid ferredoxin oxidoreductase subunit beta: korB (NS506_05538).
7. Succinyl-CoA <=> Succinate. ATP + Succinate + CoA <=> ADP + Orthophosphate + Succinyl-CoA (R00405, EC 6.2.1.5). Catalysed by succinyl-CoA synthetase alpha subunit: mtkB (NS506_01501); succinyl-CoA synthetase beta subunit: sucC (NS506_01500).
8. Succinate <=> Fumarate. Quinone + Succinate <=> Hydroquinone + Fumarate (R02164, EC 1.3.5.1). Catalysed by succinate dehydrogenase flavoprotein subunit: sdhA (NS506_00532), NS506_01748, NS506_06825, NS506_07350; succinate dehydrogenase iron-sulfur subunit: sdhB (NS506_00533), NS506_01747, NS506_06824, NS506_07351; succinate dehydrogenase cytochrome b subunit: NS506_06826, NS506_07348; succinate dehydrogenase membrane anchor subunit: NS506_07349.
9. Fumarate <=> (S)-Malate. (S)-Malate <=> Fumarate + H2O (R01082, EC 4.2.1.2). Catalysed by fumarate hydratase, class I: fumA (NS506_05165); fumarate hydratase, class II: aspA (NS506_01841).
10. (S)-Malate => Oxaloacetate. (S)-Malate + NAD+ <=> Oxaloacetate + NADH + H+ (R00342, EC 1.1.1.37). Catalysed by malate dehydrogenase: NS506_05546. Alternatively: (S)-Malate + Quinone <=> Oxaloacetate + Hydroquinone (R00361, EC 1.1.5.4). Catalysed by malate dehydrogenase (quinone): NS506_00033, NS506_04900, NS506_06358.

## Reaction sequence 5 (genes listed for only part of it)
1. Oxaloacetate + Propanoyl-CoA <=> 2-Methylcitrate. 2-Methylcitrate + CoA <=> Propanoyl-CoA + Oxaloacetate + H2O (R00931, EC 2.3.3.5). Catalysed by 2-methylcitrate synthase: gltA.
2. 2-Methylcitrate => 2-Methyl-trans-aconitate. Reaction R11263. No gene is listed for this step.
3. 2-Methyl-trans-aconitate => (Z)-But-2-ene-1,2,3-tricarboxylate. Reaction R11264. No gene is listed for this step.
- Alternative to steps 2-3: 2-Methylcitrate => (Z)-But-2-ene-1,2,3-tricarboxylate. 2-Methylcitrate <=> (Z)-But-2-ene-1,2,3-tricarboxylate + H2O (R04424, EC 4.2.1.79). Catalysed by 2-methylcitrate dehydratase: prpD (NS506_06515).
4. (Z)-But-2-ene-1,2,3-tricarboxylate <=> (2S,3R)-3-Hydroxybutane-1,2,3-tricarboxylate. (2S,3R)-3-Hydroxybutane-1,2,3-tricarboxylate <=> (Z)-But-2-ene-1,2,3-tricarboxylate + H2O (R04425, EC 4.2.1.99). Catalysed by aconitate hydratase A / 2-methylisocitrate dehydratase: acnA.
5. (2S,3R)-3-Hydroxybutane-1,2,3-tricarboxylate <=> Succinate. (2S,3R)-3-Hydroxybutane-1,2,3-tricarboxylate <=> Pyruvate + Succinate (R00409, EC 4.1.3.30). Catalysed by isocitrate/methylisocitrate lyase: aceA (NS506_00197); methylisocitrate lyase: prpB (NS506_06513).
6. Succinate <=> Fumarate. Reaction R02164 (sdhA, NS506_01748, NS506_06825, NS506_07350, sdhB, NS506_01747, NS506_06824, NS506_07351, NS506_06826, NS506_07348, NS506_07349), as in step 8 of reaction sequence 4.
7. Fumarate <=> (S)-Malate. Reaction R01082 (fumA, aspA), as in step 9 of reaction sequence 4.
8. (S)-Malate => Oxaloacetate. Reaction R00342 (NS506_05546), as in step 10 of reaction sequence 4. Alternatively: Reaction R00361 (NS506_00033, NS506_04900, NS506_06358), as in step 10 of reaction sequence 4.

## Reaction sequence 6
1. Acetyl-CoA + Oxaloacetate <=> Citrate. Reaction R00351 (gltA, NS506_07778, NS506_07781), as in step 1 of reaction sequence 4.
2. Citrate => cis-Aconitate. Reaction R01325 (acnA), as in step 2 of reaction sequence 4.
3. cis-Aconitate => Isocitrate. Reaction R01900 (acnA), as in step 2 of reaction sequence 4.
4. Isocitrate => Glyoxylate. Isocitrate <=> Succinate + Glyoxylate (R00479, EC 4.1.3.1). Catalysed by isocitrate/methylisocitrate lyase: aceA.
5. Acetyl-CoA + Glyoxylate <=> (S)-Malate. (S)-Malate + CoA <=> Acetyl-CoA + H2O + Glyoxylate (R00472, EC 2.3.3.9). Catalysed by malate synthase: aceB (NS506_05267).
6. (S)-Malate <=> Oxaloacetate. Reaction R00342 (NS506_05546), as in step 10 of reaction sequence 4.

## Reaction sequence 7
1. Glycine + Lipoylprotein <=> [Protein]-S8-aminomethyldihydrolipoyllysine + CO2 (R03425, EC 1.4.4.2). Catalysed by glycine cleavage system P protein (glycine dehydrogenase): gldC (NS506_05348).
2. [Protein]-S8-aminomethyldihydrolipoyllysine + Tetrahydrofolate <=> Dihydrolipoylprotein + 5,10-Methylenetetrahydrofolate + Ammonia (R04125, EC 2.1.2.10). Catalysed by glycine cleavage system T protein (aminomethyltransferase): gcvT (NS506_03244).
3. Dihydrolipoylprotein => Lipoylprotein. Dihydrolipoylprotein + NAD+ <=> Lipoylprotein + NADH + H+ (R03815, EC 1.8.1.4). Catalysed by dihydrolipoyl dehydrogenase: pdhD, NS506_03143.
4. From the substrate of step 2: Glycine + Tetrahydrofolate => Ammonia + 5,10-Methylenetetrahydrofolate. Glycine + Tetrahydrofolate + NAD+ <=> 5,10-Methylenetetrahydrofolate + Ammonia + CO2 + NADH + H+ (R01221, EC 1.4.1.27). Catalysed by glycine cleavage system P protein (glycine dehydrogenase): gldC; dihydrolipoyl dehydrogenase: pdhD, NS506_03143; glycine cleavage system T protein (aminomethyltransferase): gcvT; glycine cleavage system H protein: NS506_05353.

## Reaction sequence 8
1. 3-Phospho-D-glycerate => 3-Phosphonooxypyruvate. 3-Phospho-D-glycerate + NAD+ <=> 3-Phosphonooxypyruvate + NADH + H+ (R01513, EC 1.1.1.95). Catalysed by D-3-phosphoglycerate dehydrogenase / 2-oxoglutarate reductase: serA (NS506_06566).
2. 3-Phosphonooxypyruvate => O-Phospho-L-serine. O-Phospho-L-serine + 2-Oxoglutarate <=> 3-Phosphonooxypyruvate + L-Glutamate (R04173, EC 2.6.1.52). Catalysed by phosphoserine aminotransferase: serC (NS506_07773).
3. O-Phospho-L-serine => L-Serine. O-Phospho-L-serine + H2O <=> L-Serine + Orthophosphate (R00582, EC 3.1.3.3). Catalysed by phosphoserine phosphatase: serB (NS506_06688).

## Reaction sequence 9
1. Propanoyl-CoA => (S)-Methylmalonyl-CoA. ATP + Propanoyl-CoA + HCO3- <=> ADP + Orthophosphate + (S)-Methylmalonyl-CoA (R01859, EC 6.4.1.3). Catalysed by acetyl-CoA/propionyl-CoA/long-chain acyl-CoA carboxylase, biotin carboxylase, biotin carboxyl carrier protein: NS506_07298; acetyl-CoA/propionyl-CoA carboxylase carboxyl transferase subunit: NS506_02998; propionyl-CoA/long-chain acyl-CoA carboxylase carboxyl transferase subunit: NS506_07303; acyl-CoA carboxylase epsilon subunit: NS506_07302.
2. (S)-Methylmalonyl-CoA => (R)-Methylmalonyl-CoA. (R)-Methylmalonyl-CoA <=> (S)-Methylmalonyl-CoA (R02765, EC 5.1.99.1). Catalysed by methylmalonyl-CoA/ethylmalonyl-CoA epimerase: NS506_07178.
3. (R)-Methylmalonyl-CoA <=> Succinyl-CoA (R00833, EC 5.4.99.2). Catalysed by methylmalonyl-CoA mutase: NS506_04858, NS506_04859.

## Reaction sequence 10
1. L-Serine => O-Acetyl-L-serine. L-Serine + Acetyl-CoA <=> O-Acetyl-L-serine + CoA (R00586, EC 2.3.1.30). Catalysed by serine O-acetyltransferase: cysE (NS506_02469).
2. O-Acetyl-L-serine + Hydrogen sulfide => L-Cysteine. O-Acetyl-L-serine + Hydrogen sulfide <=> L-Cysteine + Acetate (R00897, EC 2.5.1.47). Catalysed by cysteine synthase: cysK (NS506_00106), NS506_02282.

## Reaction sequence 11
1. Acetyl-CoA <=> Acetyl phosphate. Acetyl-CoA + Orthophosphate <=> CoA + Acetyl phosphate (R00230, EC 2.3.1.8). Catalysed by phosphate acetyltransferase: NS506_01164.
2. Acetyl phosphate <=> Acetate. ATP + Acetate <=> ADP + Acetyl phosphate (R00315, EC 2.7.2.1). Catalysed by acetate kinase: ackA (NS506_01165).

## Reaction sequence 12 (genes listed for only part of it)
1. Acetyl-CoA <=> Pyruvate. 2 Reduced ferredoxin + Acetyl-CoA + CO2 + 2 H+ <=> 2 Oxidized ferredoxin + Pyruvate + CoA (R01196, EC 1.2.7.11). Catalysed by 2-oxoglutarate/2-oxoacid ferredoxin oxidoreductase subunit alpha: korA; 2-oxoglutarate/2-oxoacid ferredoxin oxidoreductase subunit beta: korB.
2. Pyruvate => Phosphoenolpyruvate. ATP + Pyruvate + H2O <=> AMP + Phosphoenolpyruvate + Orthophosphate (R00199, EC 2.7.9.2). Catalysed by pyruvate, water dikinase: ppsA (NS506_04397). Alternatively: ATP + Pyruvate + Orthophosphate <=> AMP + Phosphoenolpyruvate + Diphosphate (R00206, EC 2.7.9.1). Catalysed by pyruvate, orthophosphate dikinase: ppdK (NS506_06829).
3. Phosphoenolpyruvate => Oxaloacetate. Orthophosphate + Oxaloacetate <=> H2O + Phosphoenolpyruvate + CO2 (R00345, EC 4.1.1.31). Catalysed by phosphoenolpyruvate carboxylase: NS506_05975.
- Alternative to steps 2-3: Pyruvate => Oxaloacetate. ATP + Pyruvate + HCO3- <=> ADP + Orthophosphate + Oxaloacetate (R00344, EC 6.4.1.1). Catalysed by pyruvate carboxylase: NS506_06510.
4. Oxaloacetate <=> (S)-Malate. Reaction R00342 (NS506_05546), as in step 10 of reaction sequence 4.
5. (S)-Malate <=> Fumarate. Reaction R01082 (fumA, aspA), as in step 9 of reaction sequence 4.
6. Fumarate <=> Succinate. Reaction R02164 (sdhA, NS506_01748, NS506_06825, NS506_07350, sdhB, NS506_01747, NS506_06824, NS506_07351, NS506_06826, NS506_07348, NS506_07349), as in step 8 of reaction sequence 4.
7. Succinate <=> Succinyl-CoA. Reaction R00405 (mtkB, sucC), as in step 7 of reaction sequence 4.
8. Succinyl-CoA <=> 2-Oxoglutarate. Reaction R01197 (korA, korB), as in the alternative to steps 4-5 of reaction sequence 4.
9. 2-Oxoglutarate <=> Isocitrate. Reaction R00267 (idh1), as in step 3 of reaction sequence 4.
10. Isocitrate => cis-Aconitate. Reaction R01900 (acnA), as in step 2 of reaction sequence 4.
11. cis-Aconitate => Citrate. Reaction R01325 (acnA), as in step 2 of reaction sequence 4.
12. Citrate => (3S)-Citryl-CoA. Reaction R01322. No gene is listed for this step.
13. (3S)-Citryl-CoA => Oxaloacetate + Acetyl-CoA. Reaction R00354. No gene is listed for this step.

## Reaction sequence 13 (genes listed for only part of it)
1. D-Gluconic acid => 2-Dehydro-3-deoxy-D-gluconate. Reaction R01538. No gene is listed for this step.
2. 2-Dehydro-3-deoxy-D-gluconate => 2-Dehydro-3-deoxy-6-phospho-D-gluconate. ATP + 2-Dehydro-3-deoxy-D-gluconate <=> ADP + 2-Dehydro-3-deoxy-6-phospho-D-gluconate (R01541, EC 2.7.1.45). Catalysed by 2-dehydro-3-deoxygluconokinase: kdgK (NS506_03639).
3. 2-Dehydro-3-deoxy-6-phospho-D-gluconate <=> D-Glyceraldehyde 3-phosphate + Pyruvate (R05605, EC 4.1.2.14). Catalysed by 2-dehydro-3-deoxyphosphogluconate aldolase / (4S)-4-hydroxy-2-oxoglutarate aldolase: NS506_03642.
4. D-Glyceraldehyde 3-phosphate <=> 3-Phospho-D-glyceroyl phosphate. Reaction R01061 (gapA, NS506_04154), as in step 3 of reaction sequence 1.
5. 3-Phospho-D-glyceroyl phosphate <=> 3-Phospho-D-glycerate. Reaction R01512 (NS506_04155), as in step 2 of reaction sequence 1.

## Further reactions
- Acetyl-CoA => Malonyl-CoA. ATP + Acetyl-CoA + HCO3- <=> ADP + Orthophosphate + Malonyl-CoA (R00742, EC 6.4.1.2). Catalysed by acetyl-CoA carboxylase biotin carboxyl carrier protein: NS506_02122; acetyl-CoA/propionyl-CoA/long-chain acyl-CoA carboxylase, biotin carboxylase, biotin carboxyl carrier protein: NS506_07298; acetyl-CoA/propionyl-CoA carboxylase carboxyl transferase subunit: NS506_02998.
- 3-Hydroxypropionyl-CoA => Propenoyl-CoA. 3-Hydroxypropionyl-CoA <=> Propenoyl-CoA + H2O (R03045, EC 4.2.1.17). Catalysed by 3-hydroxyacyl-CoA dehydrogenase / enoyl-CoA hydratase / 3-hydroxybutyryl-CoA epimerase: fadJ (NS506_00919).
- Crotonoyl-CoA <=> (S)-3-Hydroxybutanoyl-CoA. (S)-3-Hydroxybutanoyl-CoA <=> Crotonoyl-CoA + H2O (R03026, EC 4.2.1.17). Catalysed by 3-hydroxyacyl-CoA dehydrogenase / enoyl-CoA hydratase / 3-hydroxybutyryl-CoA epimerase: fadJ.
- (S)-3-Hydroxybutanoyl-CoA <=> Acetoacetyl-CoA. (S)-3-Hydroxybutanoyl-CoA + NAD+ <=> Acetoacetyl-CoA + NADH + H+ (R01975, EC 1.1.1.35). Catalysed by 3-hydroxyacyl-CoA dehydrogenase / enoyl-CoA hydratase / 3-hydroxybutyryl-CoA epimerase: fadJ.
- Acetoacetyl-CoA <=> Acetyl-CoA. 2 Acetyl-CoA <=> CoA + Acetoacetyl-CoA (R00238, EC 2.3.1.9). Catalysed by acetyl-CoA C-acetyltransferase: NS506_00918, NS506_01055, NS506_01281, paaJ (NS506_01299), NS506_01302, NS506_01756, NS506_04035, NS506_04048, NS506_04050, NS506_05491, NS506_05493, NS506_07177.
- (2S)-Ethylmalonyl-CoA <=> (2R)-Ethylmalonyl-CoA (R09979, EC 5.1.99.1). Catalysed by methylmalonyl-CoA/ethylmalonyl-CoA epimerase: NS506_07178.
- D-Ribulose 1,5-bisphosphate => 2-Phosphoglycolate + 3-Phospho-D-glycerate. D-Ribulose 1,5-bisphosphate + Oxygen <=> 3-Phospho-D-glycerate + 2-Phosphoglycolate (R03140, EC 4.1.1.39). Catalysed by ribulose-bisphosphate carboxylase large chain: rbcL; ribulose-bisphosphate carboxylase small chain: rbcS.
- Hydrogen peroxide => Oxygen. 2 Hydrogen peroxide <=> Oxygen + 2 H2O (R00009, EC 1.11.1.6). Catalysed by catalase: katE (NS506_00969).
- Glycine => L-Serine. 5,10-Methylenetetrahydrofolate + Glycine + H2O <=> Tetrahydrofolate + L-Serine (R00945, EC 2.1.2.1). Catalysed by glycine hydroxymethyltransferase: glyA (NS506_01825).
- (S)-Malate <=> Pyruvate. (S)-Malate + NAD+ <=> Pyruvate + CO2 + NADH + H+ (R00214, EC 1.1.1.38). Catalysed by malate dehydrogenase (oxaloacetate-decarboxylating): sfcA (NS506_01954).
- Acetate => Acetyl-CoA. ATP + Acetate + CoA <=> AMP + Diphosphate + Acetyl-CoA (R00235, EC 6.2.1.1). Catalysed by acetyl-CoA synthetase: acsS (NS506_00386), NS506_02708, NS506_03408, NS506_03409, NS506_04410.
- 10-Formyltetrahydrofolate => 5,10-Methenyltetrahydrofolate. 5,10-Methenyltetrahydrofolate + H2O <=> 10-Formyltetrahydrofolate + H+ (R01655, EC 3.5.4.9). Catalysed by methylenetetrahydrofolate dehydrogenase (NADP+) / methenyltetrahydrofolate cyclohydrolase: folD (NS506_05176); methenyltetrahydrofolate cyclohydrolase: ftcD (NS506_05174).
- 5,10-Methenyltetrahydrofolate => 5,10-Methylenetetrahydrofolate. 5,10-Methylenetetrahydrofolate + NADP+ <=> 5,10-Methenyltetrahydrofolate + NADPH (R01220, EC 1.5.1.5). Catalysed by methylenetetrahydrofolate dehydrogenase (NADP+) / methenyltetrahydrofolate cyclohydrolase: folD.
- 5,10-Methylenetetrahydrofolate => 5-Methyltetrahydrofolate. 5-Methyltetrahydrofolate + NAD+ <=> 5,10-Methylenetetrahydrofolate + NADH + H+ (R07168, EC 1.5.1.54). Catalysed by methylenetetrahydrofolate reductase (NADH): metF (NS506_03337).
- Propanoyl-CoA => Propenoyl-CoA. Propanoyl-CoA + Oxygen <=> Propenoyl-CoA + Hydrogen peroxide (R12356, EC 1.3.3.6). Catalysed by acyl-CoA oxidase: NS506_05360.
- 3-Oxopropanoate => Acetyl-CoA. 3-Oxopropanoate + CoA + NAD+ <=> Acetyl-CoA + CO2 + NADH + H+ (R00705, EC 1.2.1.18, 1.2.1.27). Catalysed by malonate-semialdehyde dehydrogenase (acetylating) / methylmalonate-semialdehyde dehydrogenase: mmsA (NS506_06336), NS506_07234.
- 3-Oxopropanoate => Acetyl-CoA. 3-Oxopropanoate + CoA + NADP+ <=> Acetyl-CoA + CO2 + NADPH + H+ (R00706, EC 1.2.1.18). Catalysed by malonate-semialdehyde dehydrogenase (acetylating) / methylmalonate-semialdehyde dehydrogenase: mmsA, NS506_07234.
- D-Ribose 5-phosphate <=> 5-Phospho-alpha-D-ribose 1-diphosphate. ATP + D-Ribose 5-phosphate <=> AMP + 5-Phospho-alpha-D-ribose 1-diphosphate (R01049, EC 2.7.6.1). Catalysed by ribose-phosphate pyrophosphokinase: prpS (NS506_01664).
- Pyruvate => Acetyl-CoA. Pyruvate + CoA + NAD+ <=> Acetyl-CoA + CO2 + NADH + H+ (R00209, EC 1.2.1.104). Catalysed by pyruvate dehydrogenase E1 component subunit alpha: pdhA (NS506_03142), NS506_04412; pyruvate dehydrogenase E1 component subunit beta: pdhB (NS506_03141), NS506_04413; pyruvate dehydrogenase E1 component: aceE (NS506_03003); dihydrolipoyl dehydrogenase: pdhD, NS506_03143; pyruvate dehydrogenase E2 component (dihydrolipoyllysine-residue acetyltransferase): NS506_03140, dlsT (NS506_03166), NS506_04414.
- Butanoyl-CoA => Crotonoyl-CoA. Butanoyl-CoA + FAD <=> FADH2 + Crotonoyl-CoA (R01175, EC 1.3.3.6). Catalysed by acyl-CoA oxidase: NS506_05360.
- (S)-3-Hydroxybutanoyl-CoA <=> Acetoacetyl-CoA. (S)-3-Hydroxybutanoyl-CoA + NADP+ <=> Acetoacetyl-CoA + NADPH + H+ (R01976, EC 1.1.1.157). Catalysed by 3-hydroxybutyryl-CoA dehydrogenase: paaH (NS506_00198), NS506_02286, NS506_03786.
- 2-Oxoglutarate => Succinyl-CoA. 2-Oxoglutarate + CoA + NAD+ <=> Succinyl-CoA + CO2 + NADH + H+ (R08549, EC 1.2.1.105). Catalysed by dihydrolipoyl dehydrogenase: pdhD, NS506_03143; multifunctional 2-oxoglutarate metabolism enzyme: NS506_02005.
- alpha-D-Glucose 6-phosphate <=> beta-D-Fructose 6-phosphate (R02740, EC 5.3.1.9). Catalysed by glucose-6-phosphate isomerase: NS506_01498.
- L-Serine => Ammonia + Pyruvate. L-Serine <=> Pyruvate + Ammonia (R00220, EC 4.3.1.17, 4.3.1.19). Catalysed by L-serine dehydratase: sdaA (NS506_05202); threonine dehydratase: ilvA (NS506_03429), NS506_05731, NS506_05838, NS506_06956.
- D-Gluconic acid => 6-Phospho-D-gluconate. ATP + D-Gluconic acid <=> ADP + 6-Phospho-D-gluconate (R01737, EC 2.7.1.12). Catalysed by gluconokinase: gntK (NS506_04947).

The pathway described above: Carbon metabolism - Nocardia seriolae
KEGG pathway nsr01200
Class: Pathway map

## Modules complete in this genome
- Serine biosynthesis, glycerate-3P => serine (M00020)
- Cysteine biosynthesis, serine => cysteine (M00021)
- Citrate cycle, first carbon oxidation, oxaloacetate => 2-oxoglutarate (M00010)
- Citrate cycle, second carbon oxidation, 2-oxoglutarate => oxaloacetate (M00011)
- Glyoxylate cycle (M00012)
- Glycolysis, core module involving three-carbon compounds (M00002)
- Pentose phosphate pathway (Pentose phosphate cycle) (M00004)
- PRPP biosynthesis, ribose-5P => PRPP (M00005)
- Pentose phosphate pathway, oxidative phase, glucose-6P => ribulose-5P (M00006)
- Glycolysis (Embden-Meyerhof pathway), glucose => pyruvate (M00001)
- Pentose phosphate pathway, non-oxidative phase, fructose-6P => ribose-5P (M00007)
- Citrate cycle (TCA cycle, Krebs cycle) (M00009)
- Propanoyl-CoA metabolism, propanoyl-CoA => succinyl-CoA (M00741)
- Glycine cleavage system (M00621)
- Phosphate acetyltransferase-acetate kinase pathway, acetyl-CoA => acetate (M00579)
- CAM (Crassulacean acid metabolism), dark (M00168)
- Pyruvate oxidation, pyruvate => acetyl-CoA (M00307)
- Reductive pentose phosphate cycle (Calvin cycle) (M00165)
- Methylcitrate cycle (M00982)
